Escherichia coli str. K-12 substr. MG1655 (brsynth/rpExtractSink): seed:L-rhamnose utilization
Organism: Escherichia coli K-12
4 reactions and 4 genes.
The model file names no subsystems; reactions are grouped by the subsystem or pathway that their identifiers have in BiGG, VMH, KEGG or MetaCyc, so a group may be only a fragment of its pathway.

- L-rhamnopyranose ⇌ L-rhamnulose in the cytoplasm. RE5F8F3B0 (EC 5.3.1.14), encoded by RHAA_ECOLI.
- L-rhamnulose + ATP → H(+) + L-rhamnulose 1-phosphate + ADP in the cytoplasm. RCE3FC8DC (EC 2.7.1.5), encoded by RHAB_ECOLI.
- L-rhamnulose 1-phosphate ⇌ (S)-lactaldehyde + dihydroxyacetone phosphate in the cytoplasm. R1E20920E (EC 4.1.2.19), encoded by RHAD_ECOLI.
- H2O + (S)-lactaldehyde + NAD(+) → 2 H(+) + NADH + (S)-lactate in the cytoplasm. RFF94E201 (EC 1.2.1.22), encoded by ALDA_ECOLI.